One subsystem of Path2Models BMID000000140962, a genome-scale metabolic model of Geobacter uraniireducens (strain Rf4): 1 reaction.
The model assigns no subsystems; reactions are grouped by the KEGG pathway of their KEGG reaction, so a group may be only a fragment of its pathway. Arrows are two-way because the pipeline did not curate directions.

reaction | equation | compartment | EC | gene rule | PMID
Protocatechuate:oxygen 3,4-oxidoreductase (decyclizing) | 2 H(+) + 3-carboxy-cis,cis-muconate(3-) <=> 3,4-dihydroxybenzoate + dioxygen | intracellular | 1.13.11.3 | - | -

Subsystem: Polycyclic aromatic hydrocarbon degradation